YL45 (AGStecher/OMM12-Resource): ethylene glycol biosynthesis (engineered)
Organism: Turicimonas muris
5 reactions and 2 genes.

1. Ethanol:NADP+ oxidoreductase (rxn00536_c0), EC 1.1.1.2
   NADP + Ethanol <=> H+ + NADPH + Acetaldehyde  (cytosol)
   Genes: QQQ97131_1

2. Glycerol:NADP+ oxidoreductase (rxn00765_c0), EC 1.1.1.2
   NADP + Glycerol <=> H+ + NADPH + D-Glyceraldehyde  (cytosol)
   Genes: QQQ97131_1

3. D-Xylonate hydro-lyase (rxn01753_c0), EC 4.2.1.82
   D-Xylonate => H2O + 2-Dehydro-3-deoxy-D-xylonate  (cytosol)
   Genes: QQQ96885_1

4. indole-3-ethanol:NADP+ oxidoreductase (rxn01939_c0), EC 1.1.1.2
   NADP + Tryptophol <=> H+ + NADPH + Indoleacetaldehyde  (cytosol)
   Genes: QQQ97131_1

5. 6-Hydroxyhexanoate:NADP+ oxidoreductase (rxn03546_c0), EC 1.1.1.2
   NADP + 6-Hydroxyhexanoate <=> H+ + NADPH + 6-Oxohexanoate  (cytosol)
   Genes: QQQ97131_1